KBase model GCF_000024065.1: Porphyrin and chlorophyll metabolism
Organism: Jonesia denitrificans DSM 20603
21 reactions and 11 genes.
The model file names no subsystems; reactions are grouped by the subsystem or pathway that their identifiers have in BiGG, VMH, KEGG or MetaCyc, so a group may be only a fragment of its pathway.

1. Uroporphyrinogen I carboxy-lyase, EC 4.1.1.37
   4 H+ + UroporphyrinogenI <=> 4 CO2 + CoproporphyrinogenI  (cytosol)
   Genes: JDEN_RS12470
   KEGG R04972

2. 5-aminolevulinate hydro-lyase (adding 5-aminolevulinate and cyclizing; porphobilinogen-forming), EC 4.2.1.24
   2 5-Aminolevulinate => 2 H2O + H+ + Porphobilinogen  (cytosol)
   Genes: JDEN_RS12515
   KEGG R00036

3. porphobilinogen:(4-[2-carboxyethyl]-3-[carboxymethyl]pyrrol-2-yl)methyltransferase (hydrolysing), EC 2.5.1.61, 4.3.1.8
   H2O + 4 Porphobilinogen => 4 NH3 + Hydroxymethylbilane  (cytosol)
   Genes: JDEN_RS12505
   KEGG R00084

4. Hydroxymethylbilane hydro-lyase(cyclizing), EC 4.2.1.75
   Hydroxymethylbilane <=> H2O + UroporphyrinogenIII  (cytosol)
   Genes: JDEN_RS12510
   KEGG R03165

5. Uroporphyrinogen-III carboxy-lyase, EC 4.1.1.37
   4 H+ + UroporphyrinogenIII <=> 4 CO2 + CoproporphyrinogenIII  (cytosol)
   Genes: JDEN_RS12470
   KEGG R03197

6. Coproporphyrinogen:oxygen oxidoreductase(decarboxylating), EC 1.3.3.3
   O2 + 2 H+ + CoproporphyrinogenIII <=> 2 H2O + 2 CO2 + ProtoporphyrinogenIX  (cytosol)
   Genes: JDEN_RS07820
   KEGG R03220

7. Protoporphyrinogen-IX:oxygen oxidoreductase, EC 1.3.3.4
   3 O2 + 2 ProtoporphyrinogenIX => 6 H2O + 2 Protoporphyrin  (cytosol)
   KEGG R03222

8. protoheme ferro-lyase (protoporphyrin-forming), EC 4.99.1.1
   Protoporphyrin + Fe2+ <=> Heme + 2 H+  (cytosol)
   Genes: JDEN_RS09505
   KEGG R00310

9. protoheme IX farnesyltransferase, EC 2.5.1.-
   H2O + Heme + Farnesyldiphosphate <=> PPi + H+ + hemeO  (cytosol)
   Genes: JDEN_RS06375
   KEGG R07411

10. (S)-4-Amino-5-oxopentanoate 4,5-aminomutase, EC 5.4.3.8
   5-Aminolevulinate <=> L-Glutamate1-semialdehyde  (cytosol)
   Genes: JDEN_RS12520
   KEGG R02272

11. L-glutamate-semialdehyde: NADP+ oxidoreductase(L-glutamyl-tRNA(Glu)-forming), EC 1.2.1.70
   NADPH + H+ + L-Glutamyl-tRNA-Glu <=> NADP + L-Glutamate1-semialdehyde + tRNA-Glu  (cytosol)
   Genes: JDEN_RS12465
   KEGG R04109

12. L-Glutamate:tRNA(Glu) ligase (AMP-forming), EC 6.1.1.17, 6.1.1.24
   ATP + L-Glutamate + tRNA-Glu => PPi + AMP + H+ + L-Glutamyl-tRNA-Glu  (cytosol)
   Genes: JDEN_RS08510
   KEGG R05578

13. Fe(II):oxygen oxidoreductase, EC 1.16.3.1
   O2 + 4 H+ + 4 Fe2+ <=> 2 H2O + 4 fe3  (cytosol)
   Genes: JDEN_RS04520
   KEGG R00078

14. S-Adenosyl-L-methionine:uroporphyrin-III C-methyltransferase, EC 1.3.1.76
   NAD + Precorrin 2 => NADH + 2 H+ + Sirohydrochlorin  (cytosol)
   KEGG R03947

15. S-Adenosyl-L-methionine:uroporphyrin-III C-methyltransferase, EC 4.99.1.4
   Sirohydrochlorin + Fe2+ => 2 H+ + Siroheme  (cytosol)
   KEGG R02864

16. ATP:cobinamide Cobeta-adenosyltransferase, EC 2.5.1.17
   ATP + H+ + Cobinamide => Triphosphate + Adenosyl cobinamide  (cytosol)
   KEGG R07268

17. Adenosyl cobinamide kinase, EC 2.7.1.156
   ATP + Adenosyl cobinamide => ADP + H+ + Adenosyl cobinamide phosphate  (cytosol)
   KEGG R05221

18. Adenosyl cobinamide phosphate guanyltransferase, EC 2.7.7.62
   GTP + Adenosyl cobinamide phosphate => PPi + H+ + Adenosylcobinamide-GDP  (cytosol)
   KEGG R05222

19. Adenosylcobalamin 5'-phosphate synthase, EC 2.7.8.26
   alpha-Ribazole + Adenosylcobinamide-GDP => H+ + GMP + Calomide  (cytosol)
   KEGG R05223

20. Nicotinate-nucleotide:dimethylbenzimidazole phospho-D-ribosyltransferase, EC 2.4.2.21
   Nicotinate ribonucleotide + Dimethylbenzimidazole => H+ + Niacin + alpha-Ribazole 5'-phosphate  (cytosol)
   KEGG R04148

21. alpha-ribazole 5-phosphate phosphatase, EC 3.1.3.73
   H2O + alpha-Ribazole 5'-phosphate => Phosphate + alpha-Ribazole  (cytosol)
   KEGG R04594

Genes: JDEN_RS12470, JDEN_RS12505, JDEN_RS12510, JDEN_RS08510, JDEN_RS12515, JDEN_RS12520, JDEN_RS06375, JDEN_RS07820, JDEN_RS04520, JDEN_RS12465, JDEN_RS09505